Aminobenzoate degradation in Butyricimonas virosa DSM 23226
Subsystem of AGORA 1.03 Butyricimonas virosa DSM 23226, a genome-scale metabolic model of Butyricimonas virosa DSM 23226. It holds 3 reactions and 5 genes.

1. 4 hydroxybenzoate carboxy lyase phenol forming
   4-hydroxybenzoate + H+ <=> CO2 + Phenol  (cytosol)
   Genes: g.207074.CDS.1310

2. 4-Nitrophenyl phosphate phosphohydrolase
   4-nitrophenyl phosphate(2-) + H2O => H+ + phosphate + 4-Hydroxynitrobenzene, p-Nitrophenol  (cytosol)
   Genes: g.207074.CDS.3424 or g.207074.CDS.3358

3. Acylamide aminohydrolase
   Benzamide + H2O => benzoate + Ammonium  (cytosol)
   Genes: g.207074.CDS.1083 or g.207074.CDS.3895

Genes: g.207074.CDS.1310, g.207074.CDS.3424, g.207074.CDS.3358, g.207074.CDS.1083, g.207074.CDS.3895